585538.3 (emmamglass/PATHGENN): Riboflavin metabolism
Organism: Helicobacter pylori 83
8 reactions and 6 genes.
The model file names no subsystems; reactions are grouped by the subsystem or pathway that their identifiers have in BiGG, VMH, KEGG or MetaCyc, so a group may be only a fragment of its pathway.
The model names genes by KEGG entries, such as hpx:HMPREF0462_0605. These are probably homologs, not this organism's own genes.

reaction | equation | compartment | EC | gene rule | PMID
rxn32814_c: 3,4-Dihydroxy-2-butanone 4-phosphate synthase | D-Ribulose5-phosphate -> 3-4-dihydroxy-2-butanone4-phosphate + Formate + H+ | cytosol | 4.1.99.12 | hpx:HMPREF0462_0605 | -
rxn32021_c: 5-amino-6-(D-ribitylamino)uracil butanedionetransferase | 4--1-D-Ribitylamino-5-aminouracil + 3-4-dihydroxy-2-butanone4-phosphate -> 2 H2O + Phosphate + H+ + 6-7-Dimethyl-8--1-D-ribityllumazine | cytosol | 2.5.1.78 | hpm:HPSJM_00010 | -
rxn32591_c: 6,7-Dimethyl-8-(1-D-ribityl)lumazine:6,7-dimethyl-8-(1-D-ribityl) | 2 6-7-Dimethyl-8--1-D-ribityllumazine + H+ -> 4--1-D-Ribitylamino-5-aminouracil + Riboflavin | cytosol | 2.5.1.9 | hpx:HMPREF0462_1598 | -
rxn32424_c: ATP:riboflavin 5'-phosphotransferase | Riboflavin + ATP <-> ADP + FMN | cytosol | 2.7.1.26 | hpx:HMPREF0462_0419 | -
rxn33129_c: ATP:FMN adenylyltransferase | ATP + FMN -> FAD + PPi | cytosol | 2.7.7.2 | hpx:HMPREF0462_0419 | -
rxn32287_c: GTP 7,8-8,9-dihydrolase (diphosphate-forming) | 3 H2O + GTP -> 2,5-Diamino-6-(5'-phosphoribosylamino)-4-pyrimidineone + PPi + Formate + 3 H+ | cytosol | 3.5.4.25 | hpx:HMPREF0462_0605 or hef:HPF16_0560 | -
rxn32932_c: 2,5-Diamino-6-hydroxy-4-(5-phosphoribosylamino)-pyrimidine 2-aminohydrolase | H2O + H+ + 2,5-Diamino-6-(5'-phosphoribosylamino)-4-pyrimidineone -> 5-Amino-6--5-phosphoribosylaminouracil + NH3 | cytosol | 3.5.4.26 | hpx:HMPREF0462_1491 | -
rxn33143_c: 5-Amino-6-(5-Phosphoribitylamino)Uracil:Nadp+ 1'-Oxidoreductase | 5-Amino-6--5-phosphoribitylaminouracil + NADP <-> NADPH + H+ + 5-Amino-6--5-phosphoribosylaminouracil | cytosol | 1.1.1.193 | hpx:HMPREF0462_1491 | -

Genes: hpx:HMPREF0462_0419, hpx:HMPREF0462_0605, hef:HPF16_0560, hpx:HMPREF0462_1598, hpx:HMPREF0462_1491, hpm:HPSJM_00010